NAD metabolism in Escherichia coli KO11
Subsystem of AGORA2 Escherichia coli KO11, a genome-scale metabolic model of Escherichia coli KO11, version 2.01. It holds 18 reactions and 17 genes.

1. L-aspartate oxidase, EC 1.4.3.16
   L-aspartate + H2O + O2 -> Hydrogen peroxide + Ammonium + Oxaloacetate  (cytosol)
   Genes: KO11_RS10440

2. L-aspartate oxidase, EC 1.4.3.16
   L-aspartate + Fumarate -> H+ + Iminoaspartate + Succinate  (cytosol)

3. quinolinate synthase, EC 4.1.99.-
   Dihydroxyacetone phosphate + Iminoaspartate -> 2 H2O + phosphate + quinolinate(2-)  (cytosol)
   Genes: 595495.5.3174.peg

4. Nicotinate-Nucleotide Diphosphorylase (Carboxylating), EC 2.4.2.19
   2 H+ + 5-Phospho-alpha-D-ribose 1-diphosphate + quinolinate(2-) -> CO2 + Nicotinate D-ribonucleotide + Diphosphate  (cytosol)
   Genes: 595495.5.3864.peg

5. Nicotinate-Nucleotide Adenylyltransferase, EC 2.7.7.1, 2.7.7.18
   ATP + H+ + Nicotinate D-ribonucleotide -> Deamino-NAD+ + Diphosphate  (cytosol)
   Genes: 595495.5.3270.peg

6. NAD synthase (nh3), EC 6.3.1.5, 6.3.5.1
   ATP + Deamino-NAD+ + Ammonium -> AMP + H+ + NAD+ + Diphosphate  (cytosol)
   Genes: 595495.5.2068.peg

7. Nicotinate-nucleotide dimethylbenzimidazole phosphoribosyltransferase, EC 2.4.2.21
   5,6-Dimethylbenzimidazole + Nicotinate D-ribonucleotide -> N1-(5-Phospho-alpha-D-ribosyl)-5,6-dimethylbenzimidazole + H+ + Nicotinate  (cytosol)
   Genes: KO11_RS13405

8. NAPRTase, EC 2.4.2.11
   H+ + Nicotinate + 5-Phospho-alpha-D-ribose 1-diphosphate -> Nicotinate D-ribonucleotide + Diphosphate  (cytosol)
   Genes: KO11_RS18945

9. Nicotinate D-Ribonucleotide Phosphohydrolase, EC 3.1.3.-, 3.1.3.5
   H2O + Nicotinate D-ribonucleotide -> Nicotinate D-ribonucleoside + phosphate  (cytosol)
   Genes: KO11_RS22185 or KO11_RS24025

10. nucleotide phosphatase, EC 2.4.2.1
   H+ + Nicotinate + alpha-D-Ribose 1-phosphate <-> Nicotinate D-ribonucleoside + phosphate  (cytosol)
   Genes: KO11_RS24630

11. L-aspartate oxidase, EC 1.4.3.16
   L-aspartate + O2 -> Hydrogen peroxide + H+ + Iminoaspartate  (cytosol)
   Genes: 595495.5.1188.peg

12. NAD Kinase, EC 2.7.1.23
   ATP + NAD+ -> ADP + H+ + NADP+  (cytosol)
   Genes: KO11_RS10235

13. NAD kinase (dTTP), EC 2.7.1.23
   dTTP + NAD+ -> dTDP + H+ + NADP+  (cytosol)
   Genes: KO11_RS10235

14. nicotinamide-nucleotide adenylyltransferase, EC 2.7.7.1, 2.7.7.18
   ATP + H+ + NMN -> NAD+ + Diphosphate  (cytosol)
   Genes: KO11_RS24660

15. NMN phosphatase, EC 3.1.3.2
   ADP + H+ + NMN -> ATP + N-Ribosylnicotinamide  (cytosol)
   Genes: KO11_RS24660

16. Purine-Nucleoside Phosphorylase, EC 2.4.2.-, 2.4.2.1
   phosphate + N-Ribosylnicotinamide <-> H+ + Nicotinamide + alpha-D-Ribose 1-phosphate  (cytosol)
   Genes: KO11_RS24630

17. nicotinamidase, EC 3.5.1.19
   H2O + Nicotinamide -> Nicotinate + Ammonium  (cytosol)
   Genes: KO11_RS14600

18. NAD(P) transhydrogenase (B-specific), EC 1.6.1.1
   NAD+ + NADPH <-> NADH + NADP+  (cytosol)
   Genes: KO11_RS02665 or KO11_RS15485 or KO11_RS15490

Genes: KO11_RS10440, 595495.5.1188.peg, KO11_RS10235, 595495.5.2068.peg, KO11_RS18945, KO11_RS24660, KO11_RS14600, 595495.5.3270.peg, KO11_RS13405, 595495.5.3864.peg, KO11_RS24630, KO11_RS22185, KO11_RS24025, 595495.5.3174.peg, KO11_RS02665, KO11_RS15485, KO11_RS15490